Exchange and demand reactions in Enterobacter sp. 638
Subsystem of Enterobacter_3 (cgj-tang/MAMBO_MCMC_run), a genome-scale metabolic model of Enterobacter sp. 638. It holds 146 reactions.

Boundary reactions, extracellular_0, both ways: H+; Adenosine; Fumarate; Galactose; Succinate; L-methionine R-oxide; Pb; Xylose; Glycine; L-alanylglycine; Deoxyuridine; ala-L-Thr-L; PPi; Putrescine; ala-L-glu-L; Salicin; L-Threonine; L-Proline; Na+; Cd2+; Cbl; Inosine; GLUM; D-Fructose; Glycerol-3-phosphate; H2O; Ubiquinone-8; Ubiquinol-8; Cytidine; Ca2+; Cu2+; L-Leucine; Thymidine; D-Mannitol; Cys-Gly; GLCN; NH3; Xanthosine; L-Arginine; Ornithine; Ni2+; Fe2+; Maltose; Nicotinamide ribonucleotide; Glycerol; Gly-Met; Phosphate; D-glucose-6-phosphate; L-Methionine; Deoxyadenosine; Zn2+; fe3; Uridine; Palmitate; L-Histidine; ala-L-asp-L; Deoxycytidine; Sucrose; L-Isoleucine; Dulcose; Taurine; 2-keto-3-deoxygluconate; Gly-Phe; D-Serine; Spermidine; L-Serine; PAN; Ferrichrome; D-Methionine; L-Aspartate; N-Acetyl-D-glucosamine; L-Alanine; Gly-Cys; Ursin; Deoxyguanosine; Glucuronate; XAN; Gly-Gln; Phenylpropanoate; Deoxyinosine; L-Arabinose; Amylotriose; Citrate; Sorbitol; Vitamin B12r; D-Galacturonate; D-Alanine; D-Galactonate; Mg; K+; D-Mannose; Thyminose; L-Lactate; Arsenate; L-Glutamate; L-Lysine; D-Mucic acid; L-Tryptophan; L-Malate; Formate; Gly-Tyr; Sulfate; Myristic acid; D-Glucarate; Mn2+; Co2+; Guanosine; L-Methionine S-oxide; Cl-; Hg2+; Ala-Leu; gly-asp-L; D-Glucose; Fe(III)dicitrate; TRHL; D-Ribose; HYXN; gly-pro-L; H2S2O3; Maltohexaose; Gly-Leu; L-Tyrosine; O2; Vitamin B12; gly-glu-L; L-Valine; Ala-Gln; Uracil; Arsenite; L-Glutamine; met-L-ala-L; gly-asn-L; ocdca; LACT; Ala-His; L-Rhamnose; Thiamin; L-Phenylalanine; L-Fucose 1-phosphate; CELB; D-mannose-6-phosphate; CO2; Heme.
Boundary reactions, cytosol_0, both ways: 4-5-dihydroxy-2-3-pentanedione; glycogen(n-1); Biomass.